Cell Envelope Biosynthesis in an organism or community that the file does not name
Subsystem of bin11.mdl (vicru93/Community-scale-metabolic-modelling-in-AD), a genome-scale metabolic model of an organism or community that the file does not name. It holds 7 reactions and 8 genes.
The model file names no subsystems; reactions are grouped by the subsystem or pathway that their identifiers have in BiGG, VMH, KEGG or MetaCyc, so a group may be only a fragment of its pathway.

- ATP + ACP + hexadecenoate => PPi + AMP + 2 H+ + Hexadecenoyl-ACP in the cytosol. acyl-[acyl-carrier-protein] synthetase  (n-C16:1) (EC 6.2.1.20), encoded by bin11_IDBA_re-assembly_contigs.fa_assembly.RAST.CDS.1714_mRNA and bin11_IDBA_re-assembly_contigs.fa_assembly.RAST.CDS.1714 and bin11_IDBA_re-assembly_contigs.fa_assembly.RAST.CDS.286 and bin11_IDBA_re-assembly_contigs.fa_assembly.RAST.CDS.286_mRNA.
- (R)-3-hydroxy-cis-dodec-5-enoyl-[acyl-carrier protein] <=> H2O + trans-3-cis-5-dodecenoyl-[acyl-carrier protein] in the cytosol. 3-hydroxyacyl-[acyl-carrier-protein] dehydratase (n-C12:1) (EC 4.2.1.61), encoded by bin11_IDBA_re-assembly_contigs.fa_assembly.RAST.CDS.1541 and bin11_IDBA_re-assembly_contigs.fa_assembly.RAST.CDS.1541_mRNA.
- ATP + ddca + ACP => PPi + AMP + H+ + Dodecanoyl-ACP in the cytosol. laurate-[acyl-carrier-protein] ligase (EC 6.2.1.20), encoded by bin11_IDBA_re-assembly_contigs.fa_assembly.RAST.CDS.1714_mRNA and bin11_IDBA_re-assembly_contigs.fa_assembly.RAST.CDS.1714 and bin11_IDBA_re-assembly_contigs.fa_assembly.RAST.CDS.286 and bin11_IDBA_re-assembly_contigs.fa_assembly.RAST.CDS.286_mRNA.
- R-3-Hydroxyoctadecanoyl-acyl-carrierprotein- <=> H2O + trans-octadec-2-enoyl-[acyl-carrier protein] in the cytosol. 3-hydroxyacyl-[acyl-carrier-protein] dehydratase (n-C18:0) (EC 4.2.1.61), encoded by bin11_IDBA_re-assembly_contigs.fa_assembly.RAST.CDS.1541 and bin11_IDBA_re-assembly_contigs.fa_assembly.RAST.CDS.1541_mRNA.
- NADH + H+ + trans-octadec-2-enoyl-[acyl-carrier protein] <=> NAD + Octadecanoyl-ACP in the cytosol. enoyl-[acyl-carrier-protein] reductase (NADH) (n-C18:0) (EC 1.3.1.9), encoded by bin11_IDBA_re-assembly_contigs.fa_assembly.RAST.CDS.2391 and bin11_IDBA_re-assembly_contigs.fa_assembly.RAST.CDS.1713.
- ATP + ACP + tetradecenoate => PPi + AMP + 2 H+ + Tetradecenoyl-ACP in the cytosol. acyl-[acyl-carrier-protein] synthetase  (n-C14:1) (EC 6.2.1.20), encoded by bin11_IDBA_re-assembly_contigs.fa_assembly.RAST.CDS.1714_mRNA and bin11_IDBA_re-assembly_contigs.fa_assembly.RAST.CDS.1714 and bin11_IDBA_re-assembly_contigs.fa_assembly.RAST.CDS.286 and bin11_IDBA_re-assembly_contigs.fa_assembly.RAST.CDS.286_mRNA.
- (R)-3-hydroxy-cis-myristol-7-eoyl-[acyl-carrier protein] <=> H2O + trans-3-cis-7-myristoleoyl-[acyl-carrier protein] in the cytosol. 3-hydroxyacyl-[acyl-carrier-protein] dehydratase (n-C14:1) (EC 4.2.1.61), encoded by bin11_IDBA_re-assembly_contigs.fa_assembly.RAST.CDS.1541 and bin11_IDBA_re-assembly_contigs.fa_assembly.RAST.CDS.1541_mRNA.

Genes: bin11_IDBA_re-assembly_contigs.fa_assembly.RAST.CDS.1714_mRNA, bin11_IDBA_re-assembly_contigs.fa_assembly.RAST.CDS.1714, bin11_IDBA_re-assembly_contigs.fa_assembly.RAST.CDS.286, bin11_IDBA_re-assembly_contigs.fa_assembly.RAST.CDS.286_mRNA, bin11_IDBA_re-assembly_contigs.fa_assembly.RAST.CDS.1541, bin11_IDBA_re-assembly_contigs.fa_assembly.RAST.CDS.1541_mRNA, bin11_IDBA_re-assembly_contigs.fa_assembly.RAST.CDS.2391, bin11_IDBA_re-assembly_contigs.fa_assembly.RAST.CDS.1713